ecModel_batch (SysBioChalmers/EnzymeConstrained_humanModels): Ubiquinone synthesis
Organism: Homo sapiens
4 reactions and 3 genes.

1. Ubiquinone Biosynthesis Monooxgenase Coq6 (No1) (COQ6mNo1)
   2-methoxy-6-(all-trans-decaprenyl)phenol [mitochondria] + O2 [mitochondria] + 1.7147e-05 prot_Q9Y2Z9 [extracellular] => H2O [mitochondria] + 2-Decaprenyl-6-Methoxy-1,4-Benzoquinone [mitochondria]
   Genes: COQ6

2. Ubiquinone Biosynthesis Methyltransferase Coq5 (COQ5m)
   SAM + 2-Decaprenyl-6-Methoxy-1,4-Benzoquinone => H+ + SAH + 2-Decaprenyl-6-Methoxy-3-Methyl-1,4-Benzoquinone  (mitochondria)

3. Ubiquinone Biosynthesis Coq7 (No1) (COQ7mNo1)
   H+ [mitochondria] + NADPH [mitochondria] + O2 [mitochondria] + 2-Decaprenyl-6-Methoxy-3-Methyl-1,4-Benzoquinone [mitochondria] + 1.177e-05 prot_Q99807 [extracellular] => H2O [mitochondria] + NADP+ [mitochondria] + 2-Decaprenyl-5-Hydroxy-6-Methoxy-3-Methyl-1,4-Benzoquinone [mitochondria]
   Genes: COQ7

4. Methyltransferase Coq3 (No1) (COQ3mNo1)
   SAM [mitochondria] + 2-Decaprenyl-5-Hydroxy-6-Methoxy-3-Methyl-1,4-Benzoquinone [mitochondria] + 3.1566e-06 prot_Q9NZJ6 [extracellular] => H+ [mitochondria] + SAH [mitochondria] + ubiquinone [mitochondria]
   Genes: COQ3